One subsystem of Burkholderia_cepacia_R1808_SEED_model (yw595/SEED), a genome-scale metabolic model of Burkholderia cepacia: 9 reactions and 12 genes.

- H2O + L-histidinol-phosphate => Phosphate + H+ + L-Histidinol in the cytosol. L-Histidinol-phosphate phosphohydrolase (EC 3.1.3.15), encoded by peg.2350.
- NAD + L-Histidinol <=> NADH + H+ + L-Histidinal in the cytosol. L-Histidinol:NAD+ oxidoreductase (EC 1.1.1.23), encoded by peg.3547.
- H2O + NAD + L-Histidinal <=> NADH + 2 H+ + L-Histidine in the cytosol. L-Histidinal:NAD+ oxidoreductase (EC 1.1.1.23), encoded by peg.3547.
- 2-Oxoglutarate + L-histidinol-phosphate <=> L-Glutamate + imidazole acetol-phosphate in the cytosol. 5-Amino-2-oxopentanoate:2-oxoglutarate aminotransferase (EC 2.6.1.9), encoded by (peg.3055 and peg.3546) or (peg.3055 and peg.4004).
- ATP + PRPP => PPi + Phosphoribosyl-ATP in the cytosol. 1-(5-Phospho-D-ribosyl)-ATP:pyrophosphate phosphoribosyl-transferase (EC 2.4.2.17), encoded by peg.1404 and peg.3548.
- H2O + Phosphoribosyl-ATP => PPi + Phosphoribosyl-AMP in the cytosol. Phosphoribosyl-ATP pyrophosphohydrolase (EC 3.6.1.31), encoded by peg.3539 and peg.3540.
- H2O + Phosphoribosyl-AMP <=> phosphoribosylformiminoaicar-phosphate in the cytosol. 1-(5-phospho-D-ribosyl)-AMP 1,6-hydrolase (EC 3.5.4.19), encoded by peg.3539 and peg.3540.
- L-Glutamine + phosphoribulosylformimino-AICAR-phosphate => L-Glutamate + H+ + D-erythro-imidazol-glycerol-phosphate + AICAR in the cytosol. Imidazole-glycerol-3-phosphate synthase (EC 2.4.2.-, 4.1.3.-, 4.3.2.10), encoded by peg.3541 and peg.3543.
- D-erythro-imidazol-glycerol-phosphate => H2O + imidazole acetol-phosphate in the cytosol. D-erythro-1-(Imidazol-4-yl)glycerol 3-phosphate hydro-lyase (EC 4.2.1.19), encoded by peg.3545.

Subsystem: Histidine Biosynthesis